Serinicoccus-marinus (paromita98/RECONSTRUCTION-OF-GENOME-SCALE-METABOLIC-MODEL): purine nucleobases degradation II (anaerobic)
Organism: Serinicoccus marinus
19 reactions and 5 genes.

- ATP + Acetate <=> ADP + Acetylphosphate in the cytosol. ATP:acetate phosphotransferase (EC 2.7.2.1), encoded by NZ_CP043808_1_1576087_1575014. KEGG R00315; MetaNetX MNXR95269.
- Phosphate + Acetyl-CoA <=> CoA + Acetylphosphate in the cytosol. acetyl-CoA:phosphate acetyltransferase (EC 2.3.1.8), encoded by NZ_CP043808_1_1578219_1576183. KEGG R00230; MetaNetX MNXR103319.
- NADP + 5-10-Methylenetetrahydrofolate <=> NADPH + 5-10-Methenyltetrahydrofolate in the cytosol. 5,10-methylenetetrahydrofolate:NADP+ oxidoreductase (EC 1.5.1.5), encoded by NZ_CP043808_1_2310305_2309475. KEGG R01220; MetaNetX MNXR101749.
- H2O + 5-10-Methenyltetrahydrofolate <=> H+ + 10-Formyltetrahydrofolate in the cytosol. 5,10-Methenyltetrahydrofolate 5-hydrolase(decyclizing) (EC 3.5.4.9), encoded by NZ_CP043808_1_2310305_2309475. KEGG R01655; MetaNetX MNXR101748.
- H2O + 10-Formyltetrahydrofolate => H+ + Formate + Tetrahydrofolate in the cytosol. 10-Formyltetrahydrofolate amidohydrolase (EC 3.5.1.10), no gene assigned. KEGG R00944; MetaNetX MNXR99669.
- H2O + Glycine + 5-10-Methylenetetrahydrofolate <=> L-Serine + Tetrahydrofolate in the cytosol. 5,10-Methylenetetrahydrofolate:glycine hydroxymethyltransferase (EC 2.1.2.1), no gene assigned. KEGG R00945; MetaNetX MNXR100142.
- L-Serine => Pyruvate + NH3 in the cytosol. L-serine ammonia-lyase (EC 4.3.1.19, 4.2.1.16), no gene assigned. KEGG R00220, R00223; MetaNetX MNXR104339.
- H+ + CO2 + Acetyl-CoA + 2 Reducedferredoxin <=> Pyruvate + CoA + 2 Oxidizedferredoxin in the cytosol. pyruvate ferredoxin oxidoreductase (EC 1.2.7.1, 1.2.7.2), no gene assigned.
- 2 H+ + Pyruvate + CoA + FMN => CO2 + Acetyl-CoA + FMNH2 in the cytosol. PDH2 (EC 1.2.7.1, 1.2.7.2), no gene assigned.
- CoA + 2-Oxobutyrate + 2 Oxidizedferredoxin => H+ + CO2 + Propionyl-CoA + 2 Reducedferredoxin in the cytosol. 2-oxobutanoate:ferredoxin 2-oxidoreductase (CoA-propionylating) (EC 1.2.7.1, 1.2.7.2), no gene assigned.
- L-Serine <=> H2O + Dehydroalanine in the cytosol. L-Serine hydro-lyase (deaminating) (EC 4.3.1.17, 4.2.1.13), no gene assigned. KEGG R00590; MetaNetX MNXR104344.
- H2O + Dehydroalanine => Pyruvate + NH3 in the cytosol. 2-Aminoacrylate aminohydrolase (EC 4.3.1.17, 4.2.1.13), no gene assigned. KEGG R08698; MetaNetX MNXR94778.
- L-Serine + H4MPT => H2O + Glycine + 5,10-Methylenetetrahydromethanopterin in the cytosol. 5,10-methylenetetrahydromethanopterin:glycine hydroxymethyltransferase (EC 2.1.2.1), no gene assigned.
- Glycine + 5-Formiminotetrahydrofolate <=> Tetrahydrofolate + Formiminoglycine in the cytosol. 5-Formiminotetrahydrofolate:glycine N-formiminotransferase (EC 2.1.2.4), no gene assigned. KEGG R02729; MetaNetX MNXR107697.
- H2O + H+ + Guanine => NH3 + XAN in the cytosol. Guanine aminohydrolase (EC 3.5.4.3), no gene assigned. KEGG R01676; MetaNetX MNXR100464.
- H2O + NAD + HYXN <=> H+ + NADH + XAN in the cytosol. hypoxanthine:NAD+ oxidoreductase (EC 1.17.1.4, 1.1.1.204), encoded by NZ_CP043808_1_1190423_1192666 or NZ_CP043808_1_1722223_1719884. KEGG R01768; MetaNetX MNXR100747.
- H2O + NAD + XAN <=> H+ + NADH + Urate in the cytosol. xanthine:NAD+ oxidoreductase (EC 1.17.1.4, 1.1.1.204), encoded by NZ_CP043808_1_1190423_1192666 or NZ_CP043808_1_1722223_1719884. KEGG R02103; MetaNetX MNXR105225.
- 2 H+ + 5-Formiminotetrahydrofolate => NH3 + 5-10-Methenyltetrahydrofolate in the cytosol. 5-Formiminotetrahydrofolate ammonia-lyase (cyclizing) (EC 4.3.1.4), no gene assigned. KEGG R02302; MetaNetX MNXR99667.
- H2O + Aminoimidazole <=> H+ + NH3 + Imidazolone in the cytosol. 4-aminoimidazole aminohydrolase (EC 3.5.4.8), no gene assigned. MetaNetX MNXR116182.

Genes: NZ_CP043808_1_1578219_1576183, NZ_CP043808_1_1576087_1575014, NZ_CP043808_1_2310305_2309475, NZ_CP043808_1_1190423_1192666, NZ_CP043808_1_1722223_1719884